259.5 (emmamglass/ProbioticsAndWomensHealth): Fluorobenzoate degradation
Organism: Sphingobacterium thalpophilum
8 reactions and 9 genes.
The model file names no subsystems; reactions are grouped by the subsystem or pathway that their identifiers have in BiGG, VMH, KEGG or MetaCyc, so a group may be only a fragment of its pathway.
Gene identifiers with a prefix, such as lgl:AO203_08880, appear to be sequence matches in KEGG and can belong to other species.

reaction | equation | compartment | EC | gene rule | PMID
5-fluoromuconolactone lactonohydrolase | 5-Fluoromuconolactone + H2O ⇌ F- + 2 H+ + Maleylacetate | cytosol | 3.1.1.45 | lgl:AO203_08880 or calo:Cal7507_1870 or dpg:DESPIGER_0862 or thc:TCCBUS3UF1_17280 or llu:AKJ09_01258 or gau:GAU_1240 | -
4-fluoromuconolactone lactonohydrolase | 4-Fluoromuconolactone + H2O ⇌ 2 H+ + F- + Maleylacetate | cytosol | 3.1.1.45 | lgl:AO203_08880 or calo:Cal7507_1870 or dpg:DESPIGER_0862 or thc:TCCBUS3UF1_17280 or llu:AKJ09_01258 or gau:GAU_1240 | -
4-fluorobenzoate,NADH:oxygen oxidoreductase (1,2-hydroxylating) | 4-Fluorobenzoate + NADH + O2 + H+ ⇌ 4-Fluorocyclohexadiene-cis,cis-1,2-diol-1-carboxylate + NAD | cytosol | 1.14.12.10 | bpt:Bpet1397 | -
2-fluorobenzoate,NADH:oxygen oxidoreductase (1,2-hydroxylating) | 2-Fluorobenzoate + NADH + O2 + H+ ⇌ 2-Fluorocyclohexadiene-cis,cis-1,2-diol-1-carboxylate + NAD | cytosol | 1.14.12.10 | bpt:Bpet1397 | -
3-fluorobenzoate,NADH:oxygen oxidoreductase (1,2-hydroxylating) | 3-Fluorobenzoate + NADH + O2 + H+ ⇌ 3-Fluorocyclohexadiene-cis,cis-1,2-diol-1-carboxylate + NAD | cytosol | 1.14.12.10 | bpt:Bpet1397 | -
2-fluorobenzoate,NADH:oxygen oxidoreductase (1,2-hydroxylating) | NADH + O2 + H+ + 2-Fluorobenzoate ⇌ 6-Fluorocyclohexadiene-cis,cis-1,2-diol-1-carboxylate + NAD | cytosol | 1.14.12.10 | bpt:Bpet1397 | -
3-fluorobenzoate,NADH:oxygen oxidoreductase (1,2-hydroxylating) | NADH + O2 + H+ + 3-Fluorobenzoate ⇌ 5-Fluorocyclohexadiene-cis,cis-1,2-diol-1-carboxylate + NAD | cytosol | 1.14.12.10 | bpt:Bpet1397 | -
4-fluoromuconolactone lyase (decyclizing) | 4-Fluoromuconolactone → 3-Fluoro-cis,cis-muconate + H+ | cytosol | 5.5.1.1 | rjg:CCGE525_23665 or gms:SOIL9_38760 | -

Genes: lgl:AO203_08880, calo:Cal7507_1870, dpg:DESPIGER_0862, thc:TCCBUS3UF1_17280, llu:AKJ09_01258, gau:GAU_1240, bpt:Bpet1397, rjg:CCGE525_23665, gms:SOIL9_38760